Btheta (Unsaif/metabolic_modelling_advancements): Reactions with no subsystem
Organism: Bacteroides thetaiotaomicron
13 reactions and 9 genes.

1. L-alanine dehydrogenase, EC 1.4.1.1
   H+ + NADH + Ammonium + Pyruvate => L-Alanine + H2O + NAD+  (cytosol)
   Genes: NP_810467.1

2. Biomass reaction
   0.000215957 10-Formyltetrahydrofolate + 0.497466 L-Alanine + 0.000215957 S-Adenosyl-L-methionine + 0.286451 L-Arginine + 0.233442 L-Asparagine + 0.233442 L-Aspartate + 52.4155 ATP + 0.00504062 Calcium + 0.00504062 Chloride + 0.000557809 CoA + 9.68419e-05 Co2+ + 0.129292 CTP + 0.000686609 Cu2+ + 0.0886878 L-Cysteine + 0.0253397 DATP + 0.0261638 DCTP + 0.0261638 DGTP + 0.0253397 DTTP + 0.000215957 FAD + 0.00650293 Fe2+ + 0.00756142 Fe3+ + 0.254849 L-Glutamine + 0.254849 L-Glutamate + 0.59329 Glycine + 0.208303 GTP + 47.0666 H2O + 0.0917461 L-Histidine + 0.281354 L-Isoleucine + 0.189029 Potassium + 0.436303 L-Leucine + 0.332324 L-Lysine + 0.148832 L-Methionine + 0.00840103 Magnesium + 0.000215957 5,10-Methylenetetrahydrofolate + 0.000669178 Mn2+ + 9.68419e-05 Menaquinol 8 + 0.00177318 NAD+ + 0.000432883 NADP+ + 0.179414 L-Phenylalanine + 0.214074 L-Proline + 0.000215957 Pyridoxal 5'-phosphate + 0.000215957 Riboflavin + 0.208977 L-Serine + 0.004201 Sulfate + 0.000215957 5,6,7,8-Tetrahydrofolate + 0.000215957 Thiamine diphosphate + 0.245675 L-Threonine + 0.0550478 L-Tryptophan + 0.133541 L-Tyrosine + 0.0968419 Undecaprenyl-diphospho-N-acetylmuramoyl-(N-acetylglucosamine)-L-ala-D-glu-meso-2,6-diaminopimeloyl-D-ala-D-ala + 0.139553 UTP + 0.409798 L-Valine + 0.000330231 Zinc => 52.2462 ADP + 52.2462 H+ + 52.242 Phosphate + 0.749462 Diphosphate  (cytosol)

3. Glutathione peroxidase
   Oxidized glutathione + 2 H2O <=> 2 Reduced glutathione + Hydrogen peroxide  (extracellular space)
   Genes: NP_812882.1

4. IMP cyclohydrolase, EC 3.5.4.10
   5-Formamido-1-(5-phospho-D-ribosyl)imidazole-4-carboxamide => H2O + IMP  (cytosol)
   Genes: NP_812723.1

5. Acetohydroxy acid isomeroreductase, EC 1.1.1.86
   (S)-2-Acetolactate + H+ + NADPH => (R)-2,3-Dihydroxy-3-methylbutanoate + NADP+  (cytosol)

6. Nicotinate phosphoribosyltransferase
   Nicotinate D-ribonucleotide + Diphosphate <=> H+ + Nicotinate + 5-Phospho-alpha-D-ribose 1-diphosphate  (cytosol)

7. Phosphoglycerate kinase
   3-Phospho-D-glyceroyl phosphate + ADP <=> 3-Phospho-D-glycerate + ATP  (cytosol)
   Genes: NP_810585.1

8. Phosphoglycerate mutase, EC 5.4.2.12
   3-Phospho-D-glycerate <=> D-Glycerate 2-phosphate  (cytosol)
   Genes: NP_812331.1

9. Xylose isomerase, EC 5.3.1.5
   D-Fructose => D-Glucose  (cytosol)
   Genes: NP_809706.1

10. Cysteine transaminase irreversible, EC 2.6.1.3
   L-Glutamate + Mercaptopyruvate => 2-Oxoglutarate + L-Cysteine  (cytosol)

11. LL-diaminopimelate aminotransferase, EC 2.6.1.83
   LL-2,6-Diaminoheptanedioate + 2-Oxoglutarate => L-Glutamate + H+ + H2O + 2,3,4,5-Tetrahydrodipicolinate  (cytosol)
   Genes: NP_809460.1

12. Ferredoxin : nadp reductase
   H+ + NADH + 2 NADP+ + Ferredoxin (reduced form 4:2) => NAD+ + 2 NADPH + Ferredoxin (oxidized form 4:2)  (cytosol)
   Genes: NP_813221.1

13. Pyruvate synthase
   CoA + Pyruvate + Ferredoxin (oxidized form 4:2) <=> Acetyl-CoA + CO2 + H+ + Ferredoxin (reduced form 4:2)  (cytosol)
   Genes: NP_810660.1